Pathway: Biosynthesis of secondary metabolites - Bartonella sp. JB63 (part 2 of 2)
KEGG pathway barj01110
Organism: Bartonella sp. JB63 (Prokaryotes > Bacteria > Alphaproteobacteria > Bartonella)
The steps and any description are KEGG's general ones. This genome's genes are matched to them by orthology.

## Further reactions
Pyruvate <=> Acetyl-CoA. Pyruvate + CoA + NAD+ <=> Acetyl-CoA + CO2 + NADH + H+ (R00209, EC 1.2.1.104). Catalysed by pyruvate dehydrogenase E1 component subunit alpha: BJB63x_004340; pyruvate dehydrogenase E1 component subunit beta: BJB63x_004360; dihydrolipoyl dehydrogenase: BJB63x_004380, BJB63x_011850; pyruvate dehydrogenase E2 component (dihydrolipoyllysine-residue acetyltransferase): BJB63x_004370.
L-Tyrosine <=> 3-(4-Hydroxyphenyl)pyruvate. L-Tyrosine + 2-Oxoglutarate <=> 3-(4-Hydroxyphenyl)pyruvate + L-Glutamate (R00734, EC 2.6.1.1). Catalysed by aspartate aminotransferase: BJB63x_002040.
Dimethylallyl diphosphate <=> tRNA containing 6-isopentenyladenosine. Dimethylallyl diphosphate + tRNA adenine <=> Diphosphate + tRNA containing 6-isopentenyladenosine (R01122, EC 2.5.1.75). Catalysed by tRNA dimethylallyltransferase: BJB63x_008210.
Dimethylallyl diphosphate <=> 1-Hydroxy-2-methyl-2-butenyl 4-diphosphate. Dimethylallyl diphosphate + 2 Oxidized ferredoxin + H2O <=> 1-Hydroxy-2-methyl-2-butenyl 4-diphosphate + 2 Reduced ferredoxin + 2 H+ (R08210, EC 1.17.7.4). Catalysed by 4-hydroxy-3-methylbut-2-en-1-yl diphosphate reductase: BJB63x_002160.
2-Oxoglutarate <=> Succinyl-CoA. 2-Oxoglutarate + CoA + NAD+ <=> Succinyl-CoA + CO2 + NADH + H+ (R08549, EC 1.2.1.105). Catalysed by 2-oxoglutarate dehydrogenase E1 component: BJB63x_011870; dihydrolipoyl dehydrogenase: BJB63x_004380, BJB63x_011850; 2-oxoglutarate dehydrogenase E2 component (dihydrolipoamide succinyltransferase): BJB63x_011860.
L-Glutamate <=> L-Glutamyl 5-phosphate. ATP + L-Glutamate <=> ADP + L-Glutamyl 5-phosphate (R00239, EC 2.7.2.11). Catalysed by glutamate 5-kinase: BJB63x_009600.
L-Glutamate <=> N-Acetyl-L-glutamate. Acetyl-CoA + L-Glutamate <=> CoA + N-Acetyl-L-glutamate (R00259, EC 2.3.1.1). Catalysed by glutamate N-acetyltransferase / amino-acid N-acetyltransferase: BJB63x_009180.
N-Acetyl-L-glutamate <=> N-Acetyl-L-glutamate 5-phosphate. ATP + N-Acetyl-L-glutamate <=> ADP + N-Acetyl-L-glutamate 5-phosphate (R02649, EC 2.7.2.8). Catalysed by acetylglutamate kinase: BJB63x_012590.
Heme <=> Heme O. Heme + H2O + trans,trans-Farnesyl diphosphate <=> Heme O + Diphosphate (R07411, EC 2.5.1.141). Catalysed by heme o synthase: BJB63x_002900.
Heme O <=> Heme A. Heme O + H2O + 2 Acceptor <=> Heme A + 2 Reduced acceptor (R07412, EC 1.17.99.9). Catalysed by heme a synthase: BJB63x_006750.
3-Phospho-D-glycerate <=> 3-Phospho-D-glyceroyl phosphate. ATP + 3-Phospho-D-glycerate <=> ADP + 3-Phospho-D-glyceroyl phosphate (R01512, EC 2.7.2.3). Catalysed by phosphoglycerate kinase: BJB63x_010850.
L-Serine <=> Pyruvate. L-Serine <=> Pyruvate + Ammonia (R00220, EC 4.3.1.17). Catalysed by L-serine dehydratase: BJB63x_007320.
2-Oxo-5-methylthiopentanoic acid <=> Homomethionine. 2-Oxo-5-methylthiopentanoic acid + L-Amino acid <=> Homomethionine + 2-Oxo acid (R08622, EC 2.6.1.-). Catalysed by branched-chain amino acid aminotransferase: BJB63x_005080.
2-Phospho-D-glycerate <=> Phosphoenolpyruvate. 2-Phospho-D-glycerate <=> Phosphoenolpyruvate + H2O (R00658, EC 4.2.1.11). Catalysed by enolase 1/2/3: BJB63x_004320.
2-Phospho-D-glycerate <=> 3-Phospho-D-glycerate (R01518, EC 5.4.2.11). Catalysed by 2,3-bisphosphoglycerate-dependent phosphoglycerate mutase: BJB63x_001230.
Ammonia <=> L-Glutamine. L-Glutamine + H2O <=> L-Glutamate + Ammonia (R00256, EC 3.5.1.2, 6.3.5.5). Catalysed by carbamoyl-phosphate synthase large subunit: BJB63x_002060; carbamoyl-phosphate synthase small subunit: BJB63x_002070; phosphoribosylformylglycinamidine synthase subunit PurQ / glutaminase: BJB63x_005360.
L-Proline <=> (S)-1-Pyrroline-5-carboxylate. L-Proline + NAD+ <=> (S)-1-Pyrroline-5-carboxylate + NADH + H+ (R01248, EC 1.5.1.2). Catalysed by pyrroline-5-carboxylate reductase: BJB63x_001360.
L-Proline <=> (S)-1-Pyrroline-5-carboxylate. L-Proline + NADP+ <=> (S)-1-Pyrroline-5-carboxylate + NADPH + H+ (R01251, EC 1.5.1.2). Catalysed by pyrroline-5-carboxylate reductase: BJB63x_001360.
Links D-Glyceraldehyde and D-Glycerate. D-Glyceraldehyde + NAD+ + H2O <=> D-Glycerate + NADH + H+ (R01752, EC 1.2.1.3). Catalysed by aldehyde dehydrogenase (NAD+): BJB63x_000990.
CDP-diacylglycerol <=> Phosphatidylserine. CDP-diacylglycerol + L-Serine <=> CMP + Phosphatidylserine (R01800, EC 2.7.8.8). Catalysed by CDP-diacylglycerol---serine O-phosphatidyltransferase: BJB63x_003850.
Phosphatidylserine <=> Phosphatidylethanolamine. Phosphatidylserine <=> Phosphatidylethanolamine + CO2 (R02055, EC 4.1.1.65). Catalysed by phosphatidylserine decarboxylase: BJB63x_003840.
Phosphatidate <=> CDP-diacylglycerol. CTP + Phosphatidate <=> Diphosphate + CDP-diacylglycerol (R01799, EC 2.7.7.41). Catalysed by phosphatidate cytidylyltransferase: BJB63x_007220.
CDP-diacylglycerol <=> Phosphatidylcholine. CDP-diacylglycerol + Choline <=> CMP + Phosphatidylcholine (R05794, EC 2.7.8.24). Catalysed by phosphatidylcholine synthase: BJB63x_006090.
Phosphatidate <=> 1-Acyl-sn-glycerol 3-phosphate. Phosphatidate + CoA <=> 1-Acyl-sn-glycerol 3-phosphate + Acyl-CoA (R02241, EC 2.3.1.51). Catalysed by 1-acyl-sn-glycerol-3-phosphate acyltransferase: BJB63x_011740.
ADP <=> ATP. ATP + NDP <=> ADP + Nucleoside triphosphate (R00331, EC 2.7.4.6). Catalysed by nucleoside-diphosphate kinase: BJB63x_004150.
L-Glutamate 5-semialdehyde <=> L-Glutamyl 5-phosphate. L-Glutamate 5-semialdehyde + Orthophosphate + NADP+ <=> L-Glutamyl 5-phosphate + NADPH + H+ (R03313, EC 1.2.1.41). Catalysed by glutamate-5-semialdehyde dehydrogenase: BJB63x_009590.
N-Acetyl-L-glutamate 5-semialdehyde <=> N-Acetyl-L-glutamate 5-phosphate. N-Acetyl-L-glutamate 5-semialdehyde + Orthophosphate + NADP+ <=> N-Acetyl-L-glutamate 5-phosphate + NADPH + H+ (R03443, EC 1.2.1.38). Catalysed by N-acetyl-gamma-glutamyl-phosphate reductase: BJB63x_006740.
L-Ornithine <=> Putrescine. L-Ornithine <=> Putrescine + CO2 (R00670, EC 4.1.1.17). Catalysed by ornithine decarboxylase: BJB63x_009850.
sn-Glycerol 3-phosphate <=> Glycerone phosphate. sn-Glycerol 3-phosphate + FAD <=> Glycerone phosphate + FADH2 (R00848, EC 1.1.5.3). Catalysed by glycerol-3-phosphate dehydrogenase: BJB63x_006530.
sn-Glycerol 3-phosphate <=> 1-Acyl-sn-glycerol 3-phosphate. Acyl phosphate + sn-Glycerol 3-phosphate <=> 1-Acyl-sn-glycerol 3-phosphate + Orthophosphate (R12241, EC 2.3.1.275). Catalysed by acyl phosphate:glycerol-3-phosphate acyltransferase: BJB63x_006370.
D-Ribulose 5-phosphate <=> D-Xylulose 5-phosphate (R01529, EC 5.1.3.1). Catalysed by ribulose-phosphate 3-epimerase: BJB63x_005410.
2-Polyprenyl-6-methoxyphenol <=> 2-Polyprenyl-6-methoxy-1,4-benzoquinone. 2-Polyprenyl-6-methoxyphenol + Oxygen <=> 2-Polyprenyl-6-methoxy-1,4-benzoquinone + H2O (R08773, EC 1.14.13.-). Catalysed by 2-octaprenyl-6-methoxyphenol hydroxylase: BJB63x_006100, BJB63x_011260.
2-Polyprenyl-6-methoxy-1,4-benzoquinone <=> 2-Polyprenyl-3-methyl-6-methoxy-1,4-benzoquinone. 2-Polyprenyl-6-methoxy-1,4-benzoquinone + S-Adenosyl-L-methionine <=> 2-Polyprenyl-3-methyl-6-methoxy-1,4-benzoquinone + S-Adenosyl-L-homocysteine (R08774). Catalysed by demethylmenaquinone methyltransferase / 2-methoxy-6-polyprenyl-1,4-benzoquinol methylase: BJB63x_012370.
D-Fructose 1,6-bisphosphate <=> Glycerone phosphate + D-Glyceraldehyde 3-phosphate (R01068, EC 4.1.2.13). Catalysed by fructose-bisphosphate aldolase, class I: BJB63x_010840.
D-Glyceraldehyde 3-phosphate <=> Glycerone phosphate (R01015, EC 5.3.1.1). Catalysed by triosephosphate isomerase (TIM): BJB63x_004280.
D-Glyceraldehyde 3-phosphate <=> 3-Phospho-D-glyceroyl phosphate. D-Glyceraldehyde 3-phosphate + Orthophosphate + NAD+ <=> 3-Phospho-D-glyceroyl phosphate + NADH + H+ (R01061, EC 1.2.1.12). Catalysed by glyceraldehyde 3-phosphate dehydrogenase (phosphorylating): BJB63x_010860.
D-Glyceraldehyde 3-phosphate + D-Fructose 6-phosphate <=> D-Erythrose 4-phosphate + D-Xylulose 5-phosphate. D-Fructose 6-phosphate + D-Glyceraldehyde 3-phosphate <=> D-Erythrose 4-phosphate + D-Xylulose 5-phosphate (R01067, EC 2.2.1.1). Catalysed by transketolase: BJB63x_010870.
D-Glyceraldehyde 3-phosphate + Sedoheptulose 7-phosphate <=> D-Xylulose 5-phosphate + D-Ribose 5-phosphate. Sedoheptulose 7-phosphate + D-Glyceraldehyde 3-phosphate <=> D-Ribose 5-phosphate + D-Xylulose 5-phosphate (R01641, EC 2.2.1.1). Catalysed by transketolase: BJB63x_010870.
D-Ribose 5-phosphate <=> 5-Phospho-alpha-D-ribose 1-diphosphate. ATP + D-Ribose 5-phosphate <=> AMP + 5-Phospho-alpha-D-ribose 1-diphosphate (R01049, EC 2.7.6.1). Catalysed by ribose-phosphate pyrophosphokinase: BJB63x_001840.
D-Ribose 5-phosphate <=> D-Ribulose 5-phosphate (R01056, EC 5.3.1.6). Catalysed by ribose 5-phosphate isomerase A: BJB63x_007060.
D-Glyceraldehyde 3-phosphate + Sedoheptulose 7-phosphate <=> D-Erythrose 4-phosphate + D-Fructose 6-phosphate. Sedoheptulose 7-phosphate + D-Glyceraldehyde 3-phosphate <=> D-Erythrose 4-phosphate + D-Fructose 6-phosphate (R08575, EC 2.2.1.2). Catalysed by transaldolase: BJB63x_011120.
D-Fructose 6-phosphate <=> D-Fructose 1,6-bisphosphate. D-Fructose 1,6-bisphosphate + H2O <=> D-Fructose 6-phosphate + Orthophosphate (R00762, EC 3.1.3.11). Catalysed by fructose-1,6-bisphosphatase II / sedoheptulose-1,7-bisphosphatase: BJB63x_005060.
2-Oxoadipate <=> Glutaryl-CoA. 2-Oxoadipate + CoA + NAD+ <=> Glutaryl-CoA + CO2 + NADH + H+ (R01933, EC 1.2.1.-). Catalysed by dihydrolipoyl dehydrogenase: BJB63x_004380, BJB63x_011850; 2-oxoglutarate dehydrogenase E2 component (dihydrolipoamide succinyltransferase): BJB63x_011860.
Isocitrate <=> Oxalosuccinate. Isocitrate + NADP+ <=> Oxalosuccinate + NADPH + H+ (R01899, EC 1.1.1.42). Catalysed by isocitrate dehydrogenase: BJB63x_005030.
Oxalosuccinate <=> 2-Oxoglutarate. Oxalosuccinate <=> 2-Oxoglutarate + CO2 (R00268, EC 1.1.1.42). Catalysed by isocitrate dehydrogenase: BJB63x_005030.
(S)-Malate <=> Fumarate. (S)-Malate <=> Fumarate + H2O (R01082, EC 4.2.1.2). Catalysed by fumarate hydratase, class II: BJB63x_009920.
D-Glucose 1-phosphate <=> alpha-D-Glucose 6-phosphate (R00959, EC 5.4.2.2). Catalysed by phosphoglucomutase: BJB63x_009930.
alpha-D-Glucose 6-phosphate <=> beta-D-Glucose 6-phosphate (R02739, EC 5.3.1.9). Catalysed by glucose-6-phosphate isomerase: BJB63x_001190.
D-Glucono-1,5-lactone 6-phosphate <=> 6-Phospho-D-gluconate. D-Glucono-1,5-lactone 6-phosphate + H2O <=> 6-Phospho-D-gluconate (R02035, EC 3.1.1.31). Catalysed by 6-phosphogluconolactonase: BJB63x_001070.
alpha-D-Glucose 6-phosphate <=> beta-D-Fructose 6-phosphate (R02740, EC 5.3.1.9). Catalysed by glucose-6-phosphate isomerase: BJB63x_001190.
alpha-D-Glucose 6-phosphate <=> D-Fructose 6-phosphate (R13199, EC 5.3.1.9). Catalysed by glucose-6-phosphate isomerase: BJB63x_001190.
D-Glucose 1-phosphate <=> D-Glucose 6-phosphate (R08639, EC 5.4.2.2). Catalysed by phosphoglucomutase: BJB63x_009930.
D-Glucose 6-phosphate <=> D-Fructose 6-phosphate (R00771, EC 5.3.1.9). Catalysed by glucose-6-phosphate isomerase: BJB63x_001190.
1D-myo-Inositol 3-phosphate <=> myo-Inositol. 1D-myo-Inositol 3-phosphate + H2O <=> myo-Inositol + Orthophosphate (R01187, EC 3.1.3.25). Catalysed by myo-inositol-1(or 4)-monophosphatase: BJB63x_000780, BJB63x_010640.
Succinate <=> Succinyl-CoA. ATP + Succinate + CoA <=> ADP + Orthophosphate + Succinyl-CoA (R00405, EC 6.2.1.5). Catalysed by succinyl-CoA synthetase alpha subunit: BJB63x_011880; succinyl-CoA synthetase beta subunit: BJB63x_011890.
Succinate <=> Fumarate. Quinone + Succinate <=> Hydroquinone + Fumarate (R02164, EC 1.3.5.1). Catalysed by succinate dehydrogenase flavoprotein subunit: BJB63x_011300; succinate dehydrogenase iron-sulfur subunit: BJB63x_011290; succinate dehydrogenase cytochrome b subunit: BJB63x_011320; succinate dehydrogenase membrane anchor subunit: BJB63x_011310.
Aminofructose 6-phosphate <=> Iminoerythrose 4-phosphate. Aminofructose 6-phosphate + D-Ribose 5-phosphate <=> Iminoerythrose 4-phosphate + Sedoheptulose 7-phosphate (R06590, EC 2.2.1.1). Catalysed by transketolase: BJB63x_010870.
AMP <=> ADP. ATP + AMP <=> 2 ADP (R00127, EC 2.7.4.3). Catalysed by adenylate kinase: BJB63x_007600.
IMP <=> 1-(5'-Phosphoribosyl)-5-formamido-4-imidazolecarboxamide. IMP + H2O <=> 1-(5'-Phosphoribosyl)-5-formamido-4-imidazolecarboxamide (R01127, EC 3.5.4.10). Catalysed by phosphoribosylaminoimidazolecarboxamide formyltransferase / IMP cyclohydrolase: BJB63x_011460.
IMP <=> Xanthosine 5'-phosphate. IMP + NAD+ + H2O <=> Xanthosine 5'-phosphate + NADH + H+ (R01130, EC 1.1.1.205). Catalysed by IMP dehydrogenase: BJB63x_009390.
L-Asparagine <=> L-Aspartate. L-Asparagine + H2O <=> L-Aspartate + Ammonia (R00485, EC 3.5.1.1). Catalysed by L-asparaginase: BJB63x_000180.
5-Phosphoribosylamine <=> 5-Phospho-alpha-D-ribose 1-diphosphate. 5-Phosphoribosylamine + Diphosphate + L-Glutamate <=> L-Glutamine + 5-Phospho-alpha-D-ribose 1-diphosphate + H2O (R01072, EC 2.4.2.14). Catalysed by amidophosphoribosyltransferase: BJB63x_003870.
L-Leucine <=> 4-Methyl-2-oxopentanoate. L-Leucine + 2-Oxoglutarate <=> 4-Methyl-2-oxopentanoate + L-Glutamate (R01090, EC 2.6.1.42). Catalysed by branched-chain amino acid aminotransferase: BJB63x_005080.
Apo-[acyl-carrier protein] <=> Acyl-carrier protein. CoA + Apo-[acyl-carrier protein] <=> Adenosine 3',5'-bisphosphate + Acyl-carrier protein (R01625, EC 2.7.8.7). Catalysed by holo-[acyl-carrier protein] synthase: BJB63x_003690.
N-Acetylornithine <=> N-Acetyl-L-glutamate 5-semialdehyde. N-Acetylornithine + 2-Oxoglutarate <=> N-Acetyl-L-glutamate 5-semialdehyde + L-Glutamate (R02283, EC 2.6.1.11). Catalysed by acetylornithine/N-succinyldiaminopimelate aminotransferase: BJB63x_013010.
5-Phosphoribosylamine <=> 5'-Phosphoribosylglycinamide. ATP + 5-Phosphoribosylamine + Glycine <=> ADP + Orthophosphate + 5'-Phosphoribosylglycinamide (R04144, EC 6.3.4.13). Catalysed by phosphoribosylamine---glycine ligase: BJB63x_002760.
5'-Phosphoribosylglycinamide <=> 5'-Phosphoribosyl-N-formylglycinamide. 10-Formyltetrahydrofolate + 5'-Phosphoribosylglycinamide <=> Tetrahydrofolate + 5'-Phosphoribosyl-N-formylglycinamide (R04325, EC 2.1.2.2). Catalysed by phosphoribosylglycinamide formyltransferase 1: BJB63x_005450.
5'-Phosphoribosyl-N-formylglycinamide <=> 2-(Formamido)-N1-(5'-phosphoribosyl)acetamidine. ATP + 5'-Phosphoribosyl-N-formylglycinamide + L-Glutamine + H2O <=> ADP + Orthophosphate + 2-(Formamido)-N1-(5'-phosphoribosyl)acetamidine + L-Glutamate (R04463, EC 6.3.5.3). Catalysed by phosphoribosylformylglycinamidine synthase subunit PurS: BJB63x_005370; phosphoribosylformylglycinamidine synthase subunit PurQ / glutaminase: BJB63x_005360; phosphoribosylformylglycinamidine synthase subunit PurL: BJB63x_005350.
2-(Formamido)-N1-(5'-phosphoribosyl)acetamidine <=> Aminoimidazole ribotide. ATP + 2-(Formamido)-N1-(5'-phosphoribosyl)acetamidine <=> ADP + Orthophosphate + Aminoimidazole ribotide (R04208, EC 6.3.3.1). Catalysed by phosphoribosylformylglycinamidine cyclo-ligase: BJB63x_005460.
Aminoimidazole ribotide <=> 5-Carboxyamino-1-(5-phospho-D-ribosyl)imidazole. ATP + Aminoimidazole ribotide + HCO3- <=> ADP + Orthophosphate + 5-Carboxyamino-1-(5-phospho-D-ribosyl)imidazole (R07404, EC 6.3.4.18). Catalysed by 5-(carboxyamino)imidazole ribonucleotide synthase: BJB63x_010320.
5-Carboxyamino-1-(5-phospho-D-ribosyl)imidazole <=> 1-(5-Phospho-D-ribosyl)-5-amino-4-imidazolecarboxylate (R07405, EC 5.4.99.18). Catalysed by 5-(carboxyamino)imidazole ribonucleotide mutase: BJB63x_010310.
1-(5-Phospho-D-ribosyl)-5-amino-4-imidazolecarboxylate <=> 1-(5'-Phosphoribosyl)-5-amino-4-(N-succinocarboxamide)-imidazole. ATP + 1-(5-Phospho-D-ribosyl)-5-amino-4-imidazolecarboxylate + L-Aspartate <=> ADP + Orthophosphate + 1-(5'-Phosphoribosyl)-5-amino-4-(N-succinocarboxamide)-imidazole (R04591, EC 6.3.2.6). Catalysed by phosphoribosylaminoimidazole-succinocarboxamide synthase: BJB63x_005380.
1-(5'-Phosphoribosyl)-5-amino-4-(N-succinocarboxamide)-imidazole <=> 1-(5'-Phosphoribosyl)-5-amino-4-imidazolecarboxamide. 1-(5'-Phosphoribosyl)-5-amino-4-(N-succinocarboxamide)-imidazole <=> Fumarate + 1-(5'-Phosphoribosyl)-5-amino-4-imidazolecarboxamide (R04559, EC 4.3.2.2). Catalysed by adenylosuccinate lyase: BJB63x_005400.
1-(5'-Phosphoribosyl)-5-amino-4-imidazolecarboxamide <=> 1-(5'-Phosphoribosyl)-5-formamido-4-imidazolecarboxamide. 10-Formyltetrahydrofolate + 1-(5'-Phosphoribosyl)-5-amino-4-imidazolecarboxamide <=> Tetrahydrofolate + 1-(5'-Phosphoribosyl)-5-formamido-4-imidazolecarboxamide (R04560, EC 2.1.2.3). Catalysed by phosphoribosylaminoimidazolecarboxamide formyltransferase / IMP cyclohydrolase: BJB63x_011460.
2-Octaprenyl-6-methoxy-1,4-benzoquinone <=> 2-Octaprenyl-3-methyl-6-methoxy-1,4-benzoquinone. 2-Octaprenyl-6-methoxy-1,4-benzoquinone + S-Adenosyl-L-methionine <=> 2-Octaprenyl-3-methyl-6-methoxy-1,4-benzoquinone + S-Adenosyl-L-homocysteine (R04990). Catalysed by demethylmenaquinone methyltransferase / 2-methoxy-6-polyprenyl-1,4-benzoquinol methylase: BJB63x_012370.
2-Octaprenyl-3-methyl-5-hydroxy-6-methoxy-1,4-benzoquinone <=> Ubiquinone-8. 2-Octaprenyl-3-methyl-5-hydroxy-6-methoxy-1,4-benzoquinone + S-Adenosyl-L-methionine <=> Ubiquinone-8 + S-Adenosyl-L-homocysteine (R05614, EC 2.1.1.64). Catalysed by 2-polyprenyl-6-hydroxyphenyl methylase / 3-demethylubiquinone-9 3-methyltransferase: BJB63x_009040.
UDP-glucose <=> D-Glucose 1-phosphate. UTP + D-Glucose 1-phosphate <=> Diphosphate + UDP-glucose (R00289, EC 2.7.7.9). Catalysed by UTP--glucose-1-phosphate uridylyltransferase: BJB63x_009440.
Enzyme N6-(dihydrolipoyl)lysine + NAD+ <=> Enzyme N6-(lipoyl)lysine + NADH + H+ (R07618, EC 1.8.1.4). Catalysed by dihydrolipoyl dehydrogenase: BJB63x_004380, BJB63x_011850.

## Other genes on the map
BJB63x_002270: pyruvate phosphate dikinase [K01006; EC 2.7.9.1]
BJB63x_006640: phosphate:acyl-[acyl carrier protein] acyltransferase [K03621; EC 2.3.1.274]

## Related pathways
Glycolysis / Gluconeogenesis; Citrate cycle (TCA cycle); Pentose phosphate pathway; Mycolic acid biosynthesis; Ubiquinone and other terpenoid-quinone biosynthesis; Arginine biosynthesis; Purine metabolism; Alanine, aspartate and glutamate metabolism; Glycine, serine and threonine metabolism; Monobactam biosynthesis; Cysteine and methionine metabolism; Valine, leucine and isoleucine degradation; Valine, leucine and isoleucine biosynthesis; Lysine biosynthesis; Carbapenem biosynthesis; Tryptophan metabolism; Phenylalanine, tyrosine and tryptophan biosynthesis; Cyanoamino acid metabolism; Starch and sucrose metabolism; Streptomycin biosynthesis; Glycerophospholipid metabolism; Glyoxylate and dicarboxylate metabolism; Riboflavin metabolism; Pantothenate and CoA biosynthesis; Porphyrin metabolism; Terpenoid backbone biosynthesis
